Cardiolipin Biosynthesis CL(a-13:0/i-12:0/a-21:0/i-20:0)[rac] (SMP0375550)

Organism: Homo sapiens
Category: Metabolite Pathway / Metabolic

Summary:
Cardiolipin (CL) is an important component of the inner mitochondrial membrane where it constitutes about 20% of the total lipid composition. It is essential for the optimal function of numerous enzymes that are involved in mitochondrial energy metabolism (Wikipedia). Cardiolipin biosynthesis occurs mainly in the mitochondria, but there also exists an alternative synthesis route for CDP-diacylglycerol that takes place in the endoplasmic reticulum. This second route may supplement this pathway. All membrane-localized enzymes are coloured dark green in the image. First, dihydroxyacetone phosphate (or glycerone phosphate) from glycolysis is used by the cytosolic enzyme glycerol-3-phosphate dehydrogenase [NAD(+)] to synthesize sn-glycerol 3-phosphate. Second, the mitochondrial outer membrane enzyme glycerol-3-phosphate acyltransferase esterifies an acyl-group to the sn-1 position of sn-glycerol 3-phosphate to form 1-acyl-sn-glycerol 3-phosphate (lysophosphatidic acid or LPA). Third, the enzyme 1-acyl-sn-glycerol-3-phosphate acyltransferase converts LPA into phosphatidic acid (PA or 1,2-diacyl-sn-glycerol 3-phosphate) by esterifying an acyl-group to the sn-2 position of the glycerol backbone. PA is then transferred to the inner mitochondrial membrane to continue cardiolipin synthesis. Fourth, magnesium-dependent phosphatidate cytidylyltransferase catalyzes the conversion of PA into CDP-diacylglycerol. Fifth, CDP-diacylglycerol--glycerol-3-phosphate 3-phosphatidyltransferase synthesizes phosphatidylglycerophosphate (PGP). Sixth, phosphatidylglycerophosphatase and protein-tyrosine phosphatase dephosphorylates PGP to form phosphatidylglycerol (PG). Last, cardiolipin synthase catalyzes the synthesis of cardiolipin by transferring a phosphatidyl group from a second CDP-diacylglycerol to PG. It requires a divalent metal cation cofactor.

Proteins:
Glycerol-3-phosphate dehydrogenase [NAD(+)], cytoplasmic (GPD1, P21695); 1-Acyl-sn-glycerol-3-phosphate acyltransferase epsilon (AGPAT5, Q9NUQ2); Phosphatidate cytidylyltransferase 2 (CDS2, O95674); CDP-diacylglycerol--glycerol-3-phosphate 3-phosphatidyltransferase, mitochondrial (PGS1, Q32NB8); Phosphatidylglycerophosphatase and protein-tyrosine phosphatase 1 (PTPMT1, Q8WUK0); Cardiolipin synthase (CRLS1, Q9UJA2); Glycerol-3-phosphate acyltransferase

Genes in the diagram:
GPAM

Metabolites:
Anteisotridecanoyl-CoA; CDP-DG(a-13:0/i-12:0); CDP-DG(a-21:0/i-20:0); Coenzyme A; Cytidine monophosphate; Cytidine triphosphate; Dihydroxyacetone phosphate; Glycerol 3-phosphate; Hydrogen Ion; Isododecanoyl-CoA; LysoPA(a-13:0/0:0); NAD; NADH; PA(a-13:0/i-12:0); PG(16:0/16:0); PGP(a-13:0/i-12:0); Phosphate; Pyrophosphate; Water

Reactions among these elements:
1. Dihydroxyacetone phosphate + NADH => Glycerol 3-phosphate + NAD; enzyme: Glycerol-3-phosphate dehydrogenase [NAD(+)], cytoplasmic (GPD1)
2. Anteisotridecanoyl-CoA + Glycerol 3-phosphate => Coenzyme A + LysoPA(a-13:0/0:0); enzyme: Glycerol-3-phosphate acyltransferase (GPAM)
3. LysoPA(a-13:0/0:0) + Isododecanoyl-CoA => PA(a-13:0/i-12:0) + Coenzyme A; enzyme: 1-Acyl-sn-glycerol-3-phosphate acyltransferase epsilon (AGPAT5)
4. Cytidine triphosphate + PA(a-13:0/i-12:0) => Pyrophosphate + CDP-DG(a-13:0/i-12:0); enzyme: Phosphatidate cytidylyltransferase 2 (CDS2)
5. CDP-DG(a-13:0/i-12:0) + Glycerol 3-phosphate => PGP(a-13:0/i-12:0) + Cytidine monophosphate; enzyme: CDP-diacylglycerol--glycerol-3-phosphate 3-phosphatidyltransferase, mitochondrial (PGS1)

References:
PMID 16678169, PMID 21173190, PMID 22409430, PMID 16460752, PMID 24549054, PMID 7772607, PMID 14702039, PMID 17974005